One subsystem of Path2Models BMID000000142546, a genome-scale metabolic model of Rhodospirillum rubrum F11: 1 reaction and 1 gene.
The model assigns no subsystems; reactions are grouped by the KEGG pathway of their KEGG reaction, so a group may be only a fragment of its pathway. Arrows are two-way because the pipeline did not curate directions.

1. Toluene,NADPH:oxogen oxidoreductase (3-hydroxylating), EC 1.14.13.-
   H2O + 3-phenylphenol + NADP(+) <-> H(+) + dioxygen + NADPH + toluene  (intracellular)
   Genes: F11_05620

Subsystem: Toluene degradation